# Ubiquinone and other terpenoid-quinone biosynthesis - Novosphingobium sp. P6W
KEGG pathway nov00130
Organism: Novosphingobium sp. P6W (Prokaryotes > Bacteria > Alphaproteobacteria > Novosphingobium)
The steps and any description are KEGG's general ones. This genome's genes are matched to them by orthology.
Only part of this genome's gene assignments is listed here.
Class: Metabolism > Metabolism of cofactors and vitamins

Ubiquinone biosynthesis, prokaryotes, chorismate (+ polyprenyl-PP) => ubiquinol (module M00117, partly present):
Step 1: Chorismate <=> 4-Hydroxybenzoate. Reaction R01302.
Step 2: 4-Hydroxybenzoate + all-trans-Polyprenyl diphosphate => 4-Hydroxy-3-polyprenylbenzoate. all-trans-Polyprenyl diphosphate + 4-Hydroxybenzoate <=> 4-Hydroxy-3-polyprenylbenzoate + Diphosphate (R05000, EC 2.5.1.39). Catalysed by 4-hydroxybenzoate polyprenyltransferase: TQ38_014925.
Step 3: 4-Hydroxy-3-polyprenylbenzoate => 2-Polyprenylphenol. Reaction R04985.
Step 4: 2-Polyprenylphenol => 2-Polyprenyl-6-hydroxyphenol. Reaction R08768.
Step 5: 2-Polyprenyl-6-hydroxyphenol => 2-Polyprenyl-6-methoxyphenol. 2-Polyprenyl-6-hydroxyphenol + S-Adenosyl-L-methionine <=> 2-Polyprenyl-6-methoxyphenol + S-Adenosyl-L-homocysteine (R08769, EC 2.1.1.222). Catalysed by 2-polyprenyl-6-hydroxyphenyl methylase / 3-demethylubiquinone-9 3-methyltransferase: TQ38_002835.
Step 6: 2-Polyprenyl-6-methoxyphenol => 2-Methoxy-6-all-trans-polyprenyl-1,4-benzoquinol. Reaction R12658.
Step 7: 2-Methoxy-6-all-trans-polyprenyl-1,4-benzoquinol => 5-Methoxy-2-methyl-3-(all-trans-polyprenyl)benzene-1,4-diol. S-Adenosyl-L-methionine + 2-Methoxy-6-all-trans-polyprenyl-1,4-benzoquinol <=> S-Adenosyl-L-homocysteine + 5-Methoxy-2-methyl-3-(all-trans-polyprenyl)benzene-1,4-diol (R09737, EC 2.1.1.201). Catalysed by demethylmenaquinone methyltransferase / 2-methoxy-6-polyprenyl-1,4-benzoquinol methylase: ubiE (TQ38_003005).
Step 8: 5-Methoxy-2-methyl-3-(all-trans-polyprenyl)benzene-1,4-diol => 3-Demethylubiquinol. 5-Methoxy-2-methyl-3-(all-trans-polyprenyl)benzene-1,4-diol + Reduced acceptor + Oxygen <=> 3-Demethylubiquinol + Acceptor + H2O (R12067, EC 1.14.99.60). Catalysed by 3-demethoxyubiquinol 3-hydroxylase: TQ38_000405.
Step 9: 3-Demethylubiquinol => Ubiquinol. S-Adenosyl-L-methionine + 3-Demethylubiquinol <=> S-Adenosyl-L-homocysteine + Ubiquinol (R12657, EC 2.1.1.64). Catalysed by 2-polyprenyl-6-hydroxyphenyl methylase / 3-demethylubiquinone-9 3-methyltransferase: TQ38_002835.

Further reactions:
  Demethylmenaquinol => Menaquinol. Demethylmenaquinol + S-Adenosyl-L-methionine <=> Menaquinol + S-Adenosyl-L-homocysteine (R09736, EC 2.1.1.163). Catalysed by demethylmenaquinone methyltransferase / 2-methoxy-6-polyprenyl-1,4-benzoquinol methylase: ubiE.
  Phylloquinone => Phylloquinol. Phylloquinone + NADH + H+ <=> Phylloquinol + NAD+ (R03816, EC 1.6.5.2). Catalysed by NAD(P)H dehydrogenase (quinone): TQ38_008980.
  Links 2-Polyprenyl-3-methyl-6-methoxy-1,4-benzoquinone and 2-Polyprenyl-3-methyl-5-hydroxy-6-methoxy-1,4-benzoquinone. 2-Polyprenyl-3-methyl-6-methoxy-1,4-benzoquinone + Reduced acceptor + Oxygen <=> 2-Polyprenyl-3-methyl-5-hydroxy-6-methoxy-1,4-benzoquinone + Acceptor + H2O (R08775, EC 1.14.13.-). Catalysed by 3-demethoxyubiquinol 3-hydroxylase: TQ38_000405.
  Menaquinone => Menaquinol. Menaquinone + H+ + NADH <=> Menaquinol + NAD+ (R02964, EC 1.6.5.2). Catalysed by NAD(P)H dehydrogenase (quinone): TQ38_008980.
  3-(4-Hydroxyphenyl)pyruvate => Homogentisate. 3-(4-Hydroxyphenyl)pyruvate + Oxygen <=> Homogentisate + CO2 (R02521, EC 1.13.11.27). Catalysed by 4-hydroxyphenylpyruvate dioxygenase: hppD (TQ38_014175).
  4-Hydroxybenzoyl-CoA => 4-Hydroxybenzoate. 4-Hydroxybenzoyl-CoA + H2O <=> 4-Hydroxybenzoate + CoA (R01301, EC 3.1.2.23). Catalysed by 4-hydroxybenzoyl-CoA thioesterase: TQ38_007520.
  2-Polyprenyl-6-methoxy-1,4-benzoquinone + S-Adenosyl-L-methionine <=> 2-Polyprenyl-3-methyl-6-methoxy-1,4-benzoquinone + S-Adenosyl-L-homocysteine (R08774). Catalysed by demethylmenaquinone methyltransferase / 2-methoxy-6-polyprenyl-1,4-benzoquinol methylase: ubiE.
